Cacetobut_824Reg (ErlonMendes/Engenharia-Quimica-MATLAB): Pyrimidine metabolism
Organism: Clostridium acetobutylicum ATCC 824
4 reactions.
The model file names no subsystems; reactions are grouped by the subsystem or pathway that their identifiers have in BiGG, VMH, KEGG or MetaCyc, so a group may be only a fragment of its pathway.

1. DCTP deaminase, EC 3.5.4.13
   H+ + H2O + CTP C9H12N3O14P3 => Ammonium + UTP C9H11N2O15P3  (cytoplasm)

2. Pyrimidine-nucleoside phosphorylase (cytosine), EC 2.4.2.2
   Alpha-D-Ribose 1-phosphate + Cytosine => Phosphate + Cytidine  (cytoplasm)

3. DCMP deaminase, EC 3.5.4.12
   H+ + H2O + DCMP C9H12N3O7P <=> Ammonium + DUMP C9H11N2O8P  (cytoplasm)

4. Pyruvate kinase(5), EC 2.7.1.40
   H+ + Phosphoenolpyruvate + DADP C10H12N5O9P2 => Pyruvate + DATP C10H12N5O12P3  (cytoplasm)